One subsystem of iCyp752 (Fxe/biomodels), a genome-scale metabolic model of an organism or community that the file does not name: 13 reactions and 14 genes.
The model file names no subsystems; reactions are grouped by the subsystem or pathway that their identifiers have in BiGG, VMH, KEGG or MetaCyc, so a group may be only a fragment of its pathway.

1. D-Ribose 1,5-phosphomutase, EC 5.4.2.7
   Ribose 1-phosphate <=> ribose-5-phosphate  (cytosol)
   Genes: PCC8801_3290

2. ATP:D-ribose-5-phosphate pyrophosphotransferase, EC 2.7.6.1
   ATP + ribose-5-phosphate <=> H+ + AMP + PRPP  (cytosol)
   Genes: PCC8801_2677

3. D-Ribose-5-phosphate ketol-isomerase, EC 5.3.1.6
   ribose-5-phosphate <=> D-Ribulose5-phosphate  (cytosol)
   Genes: PCC8801_4263

4. 6-Phospho-D-gluconate:NADP+ 2-oxidoreductase (decarboxylating), EC 1.1.1.44
   NADP + 6-Phospho-D-gluconate <=> CO2 + NADPH + D-Ribulose5-phosphate  (cytosol)
   Genes: PCC8801_2258

5. D-Ribulose-5-phosphate 3-epimerase, EC 5.1.3.1
   D-Ribulose5-phosphate <=> D-Xylulose5-phosphate  (cytosol)
   Genes: PCC8801_1619

6. D-Xylulose 5-phosphate D-glyceraldehyde-3-phosphate-lyase, EC 4.1.2.9
   H+ + Phosphate + D-Xylulose5-phosphate => H2O + Acetylphosphate + Glyceraldehyde3-phosphate  (cytosol)
   Genes: PCC8801_2503 or PCC8801_1677

7. Sedoheptulose-7-phosphate:D-glyceraldehyde-3-phosphate, EC 2.2.1.1
   Sedoheptulose7-phosphate + Glyceraldehyde3-phosphate <=> ribose-5-phosphate + D-Xylulose5-phosphate  (cytosol)
   Genes: PCC8801_0843

8. Sedoheptulose-7-phosphate:D-glyceraldehyde-3-phosphate, EC 2.2.1.2
   Sedoheptulose7-phosphate + Glyceraldehyde3-phosphate <=> D-fructose-6-phosphate + D-Erythrose4-phosphate  (cytosol)
   Genes: PCC8801_4221 or PCC8801_2116

9. 2-Deoxy-D-ribose-5-phosphate acetaldehyde-lyase, EC 4.1.2.4
   deoxyribose-5-phosphate => Acetaldehyde + Glyceraldehyde3-phosphate  (cytosol)
   Genes: PCC8801_3526

10. ATP:D-Gluconate 6-phosphotransferase, EC 2.7.1.12
   ATP + GLCN => ADP + 6-Phospho-D-gluconate  (cytosol)
   Genes: PCC8801_2577

11. 6-Phospho-D-glucono-1,5-lactone lactonohydrolase, EC 3.1.1.31
   H2O + 6-phospho-D-glucono-1-5-lactone => H+ + 6-Phospho-D-gluconate  (cytosol)
   Genes: PCC8801_1455

12. 2-dehydro-3-deoxy-D-gluconate-6-phosphate, EC 4.1.2.14
   2-Keto-3-deoxy-6-phosphogluconate => Pyruvate + Glyceraldehyde3-phosphate  (cytosol)
   Genes: PCC8801_4339

13. ATP:D-ribose 5-phosphotransferase, EC 2.7.1.15
   ATP + D-Ribose => H+ + ADP + ribose-5-phosphate  (cytosol)

Genes: PCC8801_2677, PCC8801_4263, PCC8801_3290, PCC8801_3526, PCC8801_2258, PCC8801_1619, PCC8801_2503, PCC8801_1677, PCC8801_0843, PCC8801_2577, PCC8801_4221, PCC8801_2116, PCC8801_1455, PCC8801_4339

Subsystem: Pentose phosphate pathway